Glycine, serine and threonine metabolism in an organism or community that the file does not name
Subsystem of NP_bin_25_pep (JianfengLiu1/Biohydrogen_GEMs_iMeta), a genome-scale metabolic model of an organism or community that the file does not name. It holds 3 reactions and 5 genes.
The model file names no subsystems; reactions are grouped by the subsystem or pathway that their identifiers have in BiGG, VMH, KEGG or MetaCyc, so a group may be only a fragment of its pathway.

1. Betaine-aldehyde dehydrogenase (BETALDHx), EC 1.2.1.8
   Betaine aldehyde + H2O + NAD+ -> Glycine betaine + 2 H+ + NADH  (cytosol)
   Genes: NP_bin_25_GM000277
   Rhea 15305, 15306; KEGG R02565; MetaNetX MNXR96237

2. Glycine-cleavage complex (GCCa), EC 1.4.4.2
   Glycine + H+ + Lipoylprotein S2X -> S Aminomethyldihydrolipoylprotein CH6NS2X + CO2  (cytosol)
   Genes: NP_bin_25_GM000109 or NP_bin_25_GM000713 or (NP_bin_25_GM000108 and NP_bin_25_GM000713)
   KEGG R03425; MetaNetX MNXR100067

3. 2-Oxobutanoate dehydrogenase, cytosolic (OBDHc)
   2-Oxobutanoate + CoA + NAD+ -> CO2 + NADH + Propanoyl-CoA  (cytosol)
   Genes: NP_bin_25_GM000977
   Rhea 33223, 33224; MetaNetX MNXR102133

Genes: NP_bin_25_GM000277, NP_bin_25_GM000109, NP_bin_25_GM000713, NP_bin_25_GM000108, NP_bin_25_GM000977